output_pathwaytools_CFT073 (PaulineGHG/aucomana): glycolysis II (from fructose 6-phosphate)
Organism: an organism or community that the file does not name
11 reactions and 16 genes.

1. Enolase (2PGADEHYDRAT-RXN)
   2-phospho-D-glycerate ⇌ H2O + phosphoenolpyruvate  (cytosol)
   Genes: c3344

2. Pyruvate kinase I (PEPDEPHOS-RXN)
   H+ + phosphoenolpyruvate + ADP → pyruvate + ATP  (cytosol)
   Genes: (c2071) or (c2268)

3. Phosphoenolpyruvate synthase (PEPSYNTH-RXN)
   H2O + ATP + pyruvate ⇌ 2 H+ + phosphate + phosphoenolpyruvate + AMP  (cytosol)
   Genes: c2098

4. Probable phosphoglycerate mutase 2 (3PGAREARR-RXN)
   2-phospho-D-glycerate ⇌ 3-phospho-D-glycerate  (cytosol)
   Genes: (c4438) or (c5482) or (c0831)

5. Phosphoglycerate kinase (PHOSGLYPHOS-RXN)
   3-phospho-D-glycerate + ATP ⇌ 3-phospho-D-glyceroyl phosphate + ADP  (cytosol)
   Genes: c3504

6. Glyceraldehyde 3-phosphate dehydrogenase A (GAPOXNPHOSPHN-RXN)
   D-glyceraldehyde 3-phosphate + phosphate + NAD+ ⇌ H+ + 3-phospho-D-glyceroyl phosphate + NADH  (cytosol)
   Genes: (c1843) or (c2184)

7. Probable phosphoglycerate mutase 2 (RXN-15513)
   2-phospho-D-glycerate ⇌ 3-phospho-D-glycerate  (cytosol)
   Genes: (c4438) or (c5482) or (c0831)

8. 6-phosphofructokinase isozyme 2 (6PFRUCTPHOS-RXN)
   ATP + β-D-fructofuranose 6-phosphate → H+ + ADP + β-D-fructose 1,6-bisphosphate  (cytosol)
   Genes: (c2121) or (c4867)

9. Fructose-bisphosphate aldolase class II (F16ALDOLASE-RXN)
   β-D-fructose 1,6-bisphosphate ⇌ glycerone phosphate + D-glyceraldehyde 3-phosphate  (cytosol)
   Genes: (c3503) or (c2623)

10. Triosephosphate isomerase (TRIOSEPISOMERIZATION-RXN)
   D-glyceraldehyde 3-phosphate ⇌ glycerone phosphate  (cytosol)
   Genes: c4871

11. Fructose-1,6-bisphosphatase (F16BDEPHOS-RXN)
   β-D-fructose 1,6-bisphosphate + H2O → phosphate + β-D-fructofuranose 6-phosphate  (cytosol)
   Genes: c5329